Peptidoglycan biosynthesis in Hahella chejuensis (strain KCTC 2396)
Subsystem of Path2Models BMID000000141865, a genome-scale metabolic model of Hahella chejuensis (strain KCTC 2396). It holds 14 reactions and 25 genes.
The model assigns no subsystems; reactions are grouped by the KEGG pathway of their KEGG reaction, so a group may be only a fragment of its pathway. Arrows are two-way because the pipeline did not curate directions.

1. UDP-N-acetylmuramoyl-L-alanyl-D-glutamyl-meso-2,6-diaminoheptanedioate:D-alanyl-D-alanine ligase(ADP-forming), EC 6.3.2.10, 6.3.2.15
   H(+) + UDP-N-acetylmuramoyl-L-alanyl-D-glutamyl-6-carboxy-L-lysyl-D-alanyl-D-alanine + ADP + phosphate <=> UDP-N-acetylmuramoyl-L-alanyl-D-gamma-glutamyl-meso-2,6-diaminoheptanedioate(4-) + ATP + D-alanyl-D-alanine  (intracellular)
   Genes: HCH_05887 or MetaCyc_GHAL_5677_MONOMER
   KEGG R04617

2. D-alanine:D-alanine ligase (ADP-forming), EC 6.3.2.4
   H(+) + D-alanyl-D-alanine + ADP + phosphate <=> 2 D-alanine zwitterion + ATP  (intracellular)
   Genes: HCH_05881 or HCH_06188 or MetaCyc_GHAL_1594_MONOMER or MetaCyc_GHAL_5671_MONOMER or MetaCyc_GHAL_5977_MONOMER
   KEGG R01150

3. UDP-N-acetylmuramoyl-L-alanyl-D-glutamyl-L-lysine:alanyl-D-alanine ligase (ADP-forming), EC 6.3.2.10
   H(+) + ADP + UDP-N-acetyl-alpha-D-muramoyl-L-alanyl-gamma-D-glutamyl-L-lysyl-D-alanyl-D-alanine + phosphate <=> ATP + D-alanyl-D-alanine + UDP-N-acetylmuramoyl-L-alanyl-D-gamma-glutamyl-L-lysine(3-)  (intracellular)
   Genes: HCH_05887
   KEGG R04573

4. UDP-N-acetylmuramoyl-L-alanyl-D-glutamate:(L)-meso-2,6-diaminoheptanedioate gamma-ligase (ADP-forming), EC 6.3.2.13
   H(+) + UDP-N-acetylmuramoyl-L-alanyl-D-gamma-glutamyl-meso-2,6-diaminoheptanedioate(4-) + ADP + phosphate <=> ATP + meso-2,6-diaminopimelic acid dizwitterion + UDP-N-acetylmuramoyl-L-alanyl-D-glutamate(4-)  (intracellular)
   Genes: HCH_05888 or MetaCyc_GHAL_5678_MONOMER
   KEGG R02788

5. UDP-N-acetylmuramoyl-L-alanine:D-glutamate ligase(ADP-forming), EC 6.3.2.9
   H(+) + ADP + phosphate + UDP-N-acetylmuramoyl-L-alanyl-D-glutamate(4-) <=> UDP-N-acetylmuramoyl-L-alaninate(3-) + ATP + D-glutamate  (intracellular)
   Genes: HCH_05885 or MetaCyc_GHAL_5675_MONOMER
   KEGG R02783

6. UDP-N-acetylmuramate:L-alanine ligase (ADP-forming), EC 6.3.2.8
   H(+) + UDP-N-acetylmuramoyl-L-alaninate(3-) + ADP + phosphate <=> ATP + L-alanine zwitterion + UDP-N-acetyl-alpha-D-muramate  (intracellular)
   Genes: HCH_05882 or MetaCyc_GHAL_5672_MONOMER
   KEGG R03193

7. UDP-N-acetylmuramate:NADP+ oxidoreductase, EC 1.1.1.158
   H(+) + NADH(2-) + UDP-N-acetyl-3-O-(1-carboxylatovinyl)-alpha-D-glucosamine <=> UDP-N-acetyl-alpha-D-muramate + NAD(+)  (intracellular)
   Genes: HCH_02708
   KEGG R03191

8. UDP-N-acetylmuramate:NADP+ oxidoreductase, EC 1.1.1.158
   H(+) + UDP-N-acetyl-3-O-(1-carboxylatovinyl)-alpha-D-glucosamine + NADPH <=> NADP(+) + UDP-N-acetyl-alpha-D-muramate  (intracellular)
   Genes: HCH_02708 or MetaCyc_GHAL_2605_MONOMER
   KEGG R03192

9. undecaprenyl-diphosphate phosphohydrolase, EC 3.6.1.27
   H2O + Undecaprenyl diphosphate <=> H(+) + ditrans,octacis-undecaprenyl phosphate + phosphate  (intracellular)
   Genes: HCH_01816 or MetaCyc_GHAL_1745_MONOMER
   KEGG R05627

10. UDPMurAc(oyl-L-Ala-D-gamma-Glu-L-Lys-D-Ala-D-Ala):undecaprenyl-phosphate phospho-N-acetylmuramoyl-pentapeptide-transferase, EC 2.7.8.13
   undecaprenyldiphosphonato-N-acetylmuramoyl-L-alanyl-D-gamma-glutamyl-L-lysyl-D-alanyl-D-alanine + UMP(2-) <=> UDP-N-acetyl-alpha-D-muramoyl-L-alanyl-gamma-D-glutamyl-L-lysyl-D-alanyl-D-alanine + ditrans,octacis-undecaprenyl phosphate  (intracellular)
   Genes: HCH_05886
   KEGG R05629

11. UDP-N-acetylmuramoyl-L-alanyl-gamma-D-glutamyl-meso-2,6-diaminopimeloyl-D-alanyl-D-alanine:undecaprenyl-phosphate phospho-N-acetylmuramoyl-pentapeptide-transferase, EC 2.7.8.13
   UDP-N-acetylmuramoyl-L-alanyl-D-glutamyl-6-carboxy-L-lysyl-D-alanyl-D-alanine + ditrans,octacis-undecaprenyl phosphate <=> N-acetylmuramoyl-L-alanyl-D-glutamyl-meso-2,6-diaminopimelyl-D-alanyl-D-alanine-diphosphoundecaprenol + UMP(2-)  (intracellular)
   Genes: HCH_05886 or MetaCyc_GHAL_2319_MONOMER or MetaCyc_GHAL_2322_MONOMER or MetaCyc_GHAL_5676_MONOMER
   KEGG R05630

12. UDP-N-acetyl-D-glucosamine:undecaprenyl-diphospho-N-acetylmuramoyl-L-alanyl-gamma-D-glutamyl-meso-2,6-diaminopimeloyl-D-alanyl-D-alanine 4-beta-N-acetylglucosaminlytransferase, EC 2.4.1.227
   H(+) + N-acetylmuramoyl-L-alanyl-D-glutamyl-meso-2,6-diaminopimelyl-D-alanyl-D-alanine-diphosphoundecaprenyl-N-acetylglucosamine + UDP <=> N-acetylmuramoyl-L-alanyl-D-glutamyl-meso-2,6-diaminopimelyl-D-alanyl-D-alanine-diphosphoundecaprenol + UDP-N-acetyl-alpha-D-glucosamine(2-)  (intracellular)
   Genes: HCH_05883 or MetaCyc_GHAL_5673_MONOMER
   KEGG R05032, R06174

13. Phosphoenolpyruvate:UDP-N-acetyl-D-glucosamine 1-carboxyvinyl-transferase, EC 2.5.1.7
   UDP-N-acetyl-alpha-D-glucosamine(2-) + phosphoenolpyruvate <=> UDP-N-acetyl-3-O-(1-carboxylatovinyl)-alpha-D-glucosamine + phosphate  (intracellular)
   Genes: HCH_05307 or MetaCyc_GHAL_5114_MONOMER
   KEGG R00660

14. UDP-N-acetyl-D-glucosamine:N-acetyl-alpha-D-muramyl(oyl-L-Ala-gamma-D-Glu-L-Lys-D-Ala-D-Ala)-diphosphoundecaprenol 4-beta-N-acetylglucosaminlytransferase, EC 2.4.1.227
   H(+) + undecaprenyldiphosphonato-N-acetyl-(N-acetylglucosaminyl)muramoyl-L-alanyl-gamma-D-glutamyl-L-lysyl-D-alanyl-D-alanine + UDP <=> undecaprenyldiphosphonato-N-acetylmuramoyl-L-alanyl-D-gamma-glutamyl-L-lysyl-D-alanyl-D-alanine + UDP-N-acetyl-alpha-D-glucosamine(2-)  (intracellular)
   Genes: HCH_05883 or MetaCyc_GHAL_5673_MONOMER
   KEGG R05662, R06173